Pathway: O-Antigen nucleotide sugar biosynthesis - Chlamydia trachomatis L2b/Canada1
KEGG pathway ctlc00541
Organism: Chlamydia trachomatis L2b/Canada1 (Prokaryotes > Bacteria > Chlamydiota > Chlamydia)
Genes are placed on KEGG's reference pathway by orthology. The organism may not use every step.
Class: Metabolism > Glycan biosynthesis and metabolism

CMP-KDO biosynthesis, ribulose-5P => CMP-KDO (module M00063, partly present)
1) D-Ribulose 5-phosphate <=> D-Arabinose 5-phosphate. D-Arabinose 5-phosphate <=> D-Ribulose 5-phosphate (R01530, EC 5.3.1.13). Catalysed by arabinose-5-phosphate isomerase: L2BCAN1_00415.
2) D-Arabinose 5-phosphate => 3-Deoxy-D-manno-octulosonate 8-phosphate. 3-Deoxy-D-manno-octulosonate 8-phosphate + Orthophosphate <=> Phosphoenolpyruvate + D-Arabinose 5-phosphate + H2O (R03254, EC 2.5.1.55). Catalysed by 2-dehydro-3-deoxyphosphooctonate aldolase (KDO 8-P synthase): L2BCAN1_00690.
3) 3-Deoxy-D-manno-octulosonate 8-phosphate => 3-Deoxy-D-manno-octulosonate. Reaction R03350. No gene is listed for this step.
4) 3-Deoxy-D-manno-octulosonate => CMP-3-deoxy-D-manno-octulosonate. CTP + 3-Deoxy-D-manno-octulosonate <=> Diphosphate + CMP-3-deoxy-D-manno-octulosonate (R03351, EC 2.7.7.38). Catalysed by 3-deoxy-manno-octulosonate cytidylyltransferase (CMP-KDO synthetase): L2BCAN1_00184.

Further reactions
N-Acetyl-alpha-D-glucosamine 1-phosphate => UDP-N-acetyl-alpha-D-glucosamine. UTP + N-Acetyl-alpha-D-glucosamine 1-phosphate <=> Diphosphate + UDP-N-acetyl-alpha-D-glucosamine (R00416, EC 2.7.7.23). Catalysed by UDP-N-acetylglucosamine/UDP-N-acetylgalactosamine diphosphorylase: L2BCAN1_00757.
